Isobutyryl-CoA to Propionyl-CoA Module|Isoleucine degradation|Acetone Butanol Ethanol Synthesis|Acetyl-CoA fermentation to Butyrate|Valine degradation in an organism or community that the file does not name
Subsystem of AAA023J06Balanced (celawson87/reverseEcology), a genome-scale metabolic model of an organism or community that the file does not name. It holds 3 reactions and 2 genes.

1. Butanoyl-CoA:(acceptor) 2,3-oxidoreductase, EC 1.3.1.44, 1.3.99.2
   NAD + Butyryl-CoA => H+ + Crotonyl-CoA + NADH  (cytoplasm)
   Genes: kb|g.236154.CDS.151 or kb|g.236154.CDS.638

2. 2-Methylpropanoyl-CoA:oxygen 2,3-oxidoreductase, EC 1.3.99.2
   2 Isobutyryl-CoA + O2 => 2 H2O + 2 Methacrylyl-CoA  (cytoplasm)
   Genes: kb|g.236154.CDS.151 or kb|g.236154.CDS.638

3. (S)-2-methylbutanoyl-CoA:oxygen 2,3-oxidoreductase, EC 1.3.99.2
   O2 + 2 2-Methylbutyryl-CoA => 2 H2O + 2 Tiglyl-CoA  (cytoplasm)
   Genes: kb|g.236154.CDS.151 or kb|g.236154.CDS.638